SRR9206127.asm1 (Gibbons-Lab/2021_microbiome_course_data): Glyoxylate and dicarboxylate metabolism
Organism: an organism or community that the file does not name
3 reactions and 4 genes.
The model file names no subsystems; reactions are grouped by the subsystem or pathway that their identifiers have in BiGG, VMH, KEGG or MetaCyc, so a group may be only a fragment of its pathway.

1. 2-dehydro-3-deoxy-phosphogluconate aldolase, EC 4.1.3.16, 4.1.3.42
   4 Hydroxy 2 oxoglutarate <-> Glyoxylate + Pyruvate  (cytosol)
   Genes: k141_59_101 and k141_59_39
   Rhea 18169, 18170; KEGG R00470; MetaNetX MNXR97219

2. Glyoxylate oxidase
   Glyoxylate + H2O + Nicotinamide adenine dinucleotide -> 2 H+ + Nicotinamide adenine dinucleotide - reduced + Oxalate  (cytosol)
   Genes: k141_55_29
   MetaNetX MNXR100304

3. (3R)-3-Hydroxybutanoyl-CoA hydro-lyase, EC 4.2.1.55
   (R)-3-Hydroxybutyryl-CoA <-> Crotonoyl-CoA + H2O  (cytosol)
   Genes: k141_57_33
   MetaNetX MNXR94890

Genes: k141_59_101, k141_59_39, k141_55_29, k141_57_33